iML1515_TFA (SchubertP/DeleteriousGenes): Anaplerotic Reactions
Organism: Escherichia coli str. K-12 substr. MG1655
8 reactions and 10 genes.
The model file names no subsystems; reactions are grouped by the subsystem or pathway that their identifiers have in BiGG, VMH, KEGG or MetaCyc, so a group may be only a fragment of its pathway.

1. Inorganic diphosphatase, EC 3.6.1.1
   H2O + Diphosphate => H+ + 2 Phosphate + flux forward coupling for R_PPA  (cytosol)
   Genes: ppa

2. Isocitrate lyase, EC 4.1.3.1
   Isocitrate => Glyoxylate + Succinate + flux forward coupling for R_ICL  (cytosol)
   Genes: aceA

3. Malate synthase, EC 2.3.3.9
   Acetyl-CoA + Glyoxylate + H2O => Coenzyme A + H+ + L-Malate + flux forward coupling for R_MALS  (cytosol)
   Genes: aceB or glcB

4. Malic enzyme (NAD), EC 1.1.1.38, 1.1.1.39
   L-Malate + Nicotinamide adenine dinucleotide => CO2 + Nicotinamide adenine dinucleotide - reduced + Pyruvate + flux forward coupling for R_ME1  (cytosol)
   Genes: maeA

5. Malic enzyme (NADP), EC 1.1.1.40
   L-Malate + Nicotinamide adenine dinucleotide phosphate => CO2 + Nicotinamide adenine dinucleotide phosphate - reduced + Pyruvate + flux forward coupling for R_ME2  (cytosol)
   Genes: maeB

6. Inorganic triphosphatase, EC 3.6.1.25
   H2O + Inorganic triphosphate => H+ + Phosphate + Diphosphate  (cytosol)
   Genes: ppx or umpG

7. Phosphoenolpyruvate carboxykinase, EC 4.1.1.49
   ATP + Oxaloacetate => ADP + CO2 + Phosphoenolpyruvate + flux forward coupling for R_PPCK  (cytosol)
   Genes: pck

8. Phosphoenolpyruvate carboxylase, EC 4.1.1.31
   CO2 + H2O + Phosphoenolpyruvate => H+ + Oxaloacetate + Phosphate + flux forward coupling for R_PPC  (cytosol)
   Genes: ppc